purine deoxyribonucleosides salvage in an organism or community that the file does not name
Subsystem of GCA_000018045.1 (dienerlab/2026_strain_course), a genome-scale metabolic model of an organism or community that the file does not name. It holds 21 reactions and 6 genes.

1. ATP:2'-deoxy-5-hydroxymethylcytidine-5'-diphosphate phosphotransferase, EC 2.7.4.6
   ATP + 2'-Deoxy-5-hydroxymethylcytidine-5'-diphosphate <-> ADP + 2'-Deoxy-5-hydroxymethylcytidine-5'-triphosphate  (cytosol)
   Genes: CP000822_1_221 or CP000822_1_2217

2. ATP:5-hydroxymethyldeoxycytidylate phosphotransferase, EC 2.7.4.13, 2.7.4.12
   ADP + 2'-Deoxy-5-hydroxymethylcytidine-5'-diphosphate <-> H+ + ATP + 5-Hydroxymethyldeoxycytidylate  (cytosol)
   Genes: CP000822_1_1625 or CP000822_1_4239

3. ATP:UDP phosphotransferase, EC 2.7.4.6
   ATP + UDP <-> ADP + UTP  (cytosol)
   Genes: CP000822_1_221 or CP000822_1_2217

4. ATP:adenosine 5'-phosphotransferase, EC 2.7.1.74
   ATP + Adenosine -> H+ + ADP + AMP  (cytosol)

5. ATP:GDP phosphotransferase, EC 2.7.4.6
   ATP + GDP <-> ADP + GTP  (cytosol)
   Genes: CP000822_1_221 or CP000822_1_2217

6. ATP:CDP phosphotransferase, EC 2.7.4.6
   ATP + CDP <-> ADP + CTP  (cytosol)
   Genes: CP000822_1_221 or CP000822_1_2217

7. ATP:IDP phosphotransferase, EC 2.7.4.6
   ATP + IDP <-> ADP + ITP  (cytosol)
   Genes: CP000822_1_221 or CP000822_1_2217

8. ATP:dAMP phosphotransferase, EC 2.7.4.3
   H+ + ATP + dAMP <-> ADP + dADP  (cytosol)
   Genes: CP000822_1_2217

9. ATP:dADP phosphotransferase, EC 2.7.4.6
   ATP + dADP <-> ADP + dATP  (cytosol)
   Genes: CP000822_1_221 or CP000822_1_2217

10. ATP:deoxycitidine 5'-phosphotransferase, EC 2.7.1.74
   ATP + Deoxycytidine -> H+ + ADP + dCMP  (cytosol)

11. ATP:(d)GMP phosphotransferase, EC 2.7.4.8
   H+ + ATP + dGMP <-> ADP + dGDP  (cytosol)
   Genes: CP000822_1_1625 or CP000822_1_4239

12. ATP:dGDP phosphotransferase, EC 2.7.4.6
   ATP + dGDP <-> ADP + dGTP  (cytosol)
   Genes: CP000822_1_221 or CP000822_1_2217

13. ATP:dTMP phosphotransferase, EC 2.7.4.13, 2.7.4.12
   H+ + ATP + dTMP <-> ADP + dTDP  (cytosol)
   Genes: CP000822_1_1625 or CP000822_1_4239

14. ATP:dTDP phosphotransferase, EC 2.7.4.6
   ATP + dTDP <-> ADP + TTP  (cytosol)
   Genes: CP000822_1_221 or CP000822_1_2217

15. ATP:dCDP phosphotransferase, EC 2.7.4.6
   ATP + dCDP <-> ADP + dCTP  (cytosol)
   Genes: CP000822_1_221 or CP000822_1_2217

16. ATP:dUDP phosphotransferase, EC 2.7.4.6
   ATP + dUDP <-> ADP + dUTP  (cytosol)
   Genes: CP000822_1_221 or CP000822_1_2217

17. ATP:dIDP phosphotransferase, EC 2.7.4.6
   ATP + dIDP <-> ADP + dITP  (cytosol)
   Genes: CP000822_1_221 or CP000822_1_2217

18. ATP:deoxynucleoside 5'-phosphotransferase, EC 2.7.1.145, 2.7.1.21
   ATP + Deoxynucleoside <-> ADP + Deoxynucleoside 5'-phosphate  (cytosol)
   Genes: CP000822_1_1100

19. ATP:deoxynucleoside-phosphate phosphotransferase, EC 2.7.4.25, 2.7.4.14, 2.7.4.13
   ATP + Deoxynucleoside phosphate <-> ADP + Deoxynucleoside diphosphate  (cytosol)
   Genes: CP000822_1_1625 or CP000822_1_1789 or CP000822_1_4239

20. ATP:nucleoside-diphosphate phosphotransferase, EC 2.7.4.6
   ATP + NDP <-> ADP + NTP  (cytosol)
   Genes: CP000822_1_221 or CP000822_1_2217

21. NTP:deoxycitidine 5'-phosphotransferase, EC 2.7.1.74
   NTP + Deoxycytidine -> H+ + NDP + dCMP  (cytosol)

Genes: CP000822_1_221, CP000822_1_2217, CP000822_1_1625, CP000822_1_4239, CP000822_1_1100, CP000822_1_1789